Pathway: Metabolic pathways - Shewanella putrefaciens 200 (part 4 of 8)
KEGG pathway shp01100
Organism: Shewanella putrefaciens 200 (Prokaryotes > Bacteria > other Gammaproteobacteria > Shewanella)
Derived from the reference map by orthology, which does not show that the pathway is active here.

[Histidine degradation, histidine => N-formiminoglutamate => glutamate (module M00045, complete in this genome)]
Step 5: N-Formyl-L-glutamate <=> L-Glutamate. Reaction R00525. No gene is listed for this step.
- Alternative to steps 4-5: N-Formimino-L-glutamate <=> L-Glutamate. N-Formimino-L-glutamate + H2O <=> L-Glutamate + Formamide (R02285, EC 3.5.3.8). Catalysed by formiminoglutamase: Sput200_0431.

[Entner-Doudoroff pathway, glucose-6P => glyceraldehyde-3P + pyruvate (module M00008, complete in this genome)]
Step 1: beta-D-Glucose 6-phosphate <=> D-Glucono-1,5-lactone 6-phosphate. Reaction R02736 (Sput200_2125), as in step 1 of module M00004.
Step 2: D-Glucono-1,5-lactone 6-phosphate <=> 6-Phospho-D-gluconate. Reaction R02035 (Sput200_2124), as in step 2 of module M00004.
Step 3: 6-Phospho-D-gluconate <=> 2-Dehydro-3-deoxy-6-phospho-D-gluconate. 6-Phospho-D-gluconate <=> 2-Dehydro-3-deoxy-6-phospho-D-gluconate + H2O (R02036, EC 4.2.1.12). Catalysed by phosphogluconate dehydratase: Sput200_2123.
Step 4: 2-Dehydro-3-deoxy-6-phospho-D-gluconate <=> D-Glyceraldehyde 3-phosphate + Pyruvate (R05605, EC 4.1.2.14). Catalysed by 2-dehydro-3-deoxyphosphogluconate aldolase / (4S)-4-hydroxy-2-oxoglutarate aldolase: Sput200_2122.

[Assimilatory sulfate reduction, sulfate => H2S (module M00176, complete in this genome)]
Step 1: Sulfate <=> Adenylyl sulfate. ATP + Sulfate <=> Diphosphate + Adenylyl sulfate (R00529, EC 2.7.7.4). Catalysed by sulfate adenylyltransferase subunit 1: Sput200_3151; sulfate adenylyltransferase subunit 2: Sput200_3152.
Step 2: Adenylyl sulfate <=> 3'-Phosphoadenylyl sulfate. ATP + Adenylyl sulfate <=> ADP + 3'-Phosphoadenylyl sulfate (R00509, EC 2.7.1.25). Catalysed by adenylylsulfate kinase: Sput200_3149.
Step 3: 3'-Phosphoadenylyl sulfate <=> Sulfite. Thioredoxin + 3'-Phosphoadenylyl sulfate <=> Thioredoxin disulfide + Sulfite + Adenosine 3',5'-bisphosphate (R02021, EC 1.8.4.8). Catalysed by phosphoadenosine phosphosulfate reductase: Sput200_3171.
Step 4: Sulfite <=> Hydrogen sulfide. Hydrogen sulfide + 3 NADP+ + 3 H2O <=> Sulfite + 3 NADPH + 3 H+ (R00858, EC 1.8.1.2). Catalysed by sulfite reductase (NADPH) flavoprotein alpha-component: Sput200_3173; sulfite reductase (NADPH) hemoprotein beta-component: Sput200_3172.

[Glycine cleavage system (module M00621, complete in this genome)]
Step 1: Glycine + Lipoylprotein <=> [Protein]-S8-aminomethyldihydrolipoyllysine + CO2 (R03425, EC 1.4.4.2). Catalysed by glycine cleavage system P protein (glycine dehydrogenase): Sput200_3343.
Step 2: [Protein]-S8-aminomethyldihydrolipoyllysine + Tetrahydrofolate <=> Dihydrolipoylprotein + 5,10-Methylenetetrahydrofolate + Ammonia (R04125, EC 2.1.2.10). Catalysed by glycine cleavage system T protein (aminomethyltransferase): Sput200_3345.
Step 3: Dihydrolipoylprotein <=> Lipoylprotein. Dihydrolipoylprotein + NAD+ <=> Lipoylprotein + NADH + H+ (R03815, EC 1.8.1.4). Catalysed by dihydrolipoyl dehydrogenase: Sput200_3553.
Step 4: From the substrate of step 2: Glycine + Tetrahydrofolate <=> Ammonia + 5,10-Methylenetetrahydrofolate. Glycine + Tetrahydrofolate + NAD+ <=> 5,10-Methylenetetrahydrofolate + Ammonia + CO2 + NADH + H+ (R01221, EC 1.4.1.27). Catalysed by glycine cleavage system P protein (glycine dehydrogenase): Sput200_3343; dihydrolipoyl dehydrogenase: Sput200_3553; glycine cleavage system T protein (aminomethyltransferase): Sput200_3345; glycine cleavage system H protein: Sput200_3344.

[Leucine biosynthesis, 2-oxoisovalerate => 2-oxoisocaproate (module M00432, complete in this genome)]
Step 1: 3-Methyl-2-oxobutanoic acid + Acetyl-CoA <=> alpha-Isopropylmalate. alpha-Isopropylmalate + CoA <=> Acetyl-CoA + 3-Methyl-2-oxobutanoic acid + H2O (R01213, EC 2.3.3.13). Catalysed by 2-isopropylmalate synthase: Sput200_0339.
Step 2: alpha-Isopropylmalate => (2R,3S)-3-Isopropylmalate. alpha-Isopropylmalate <=> 2-Isopropylmaleate + H2O (R03968, EC 4.2.1.33). Catalysed by 3-isopropylmalate/(R)-2-methylmalate dehydratase large subunit: Sput200_0341; 3-isopropylmalate/(R)-2-methylmalate dehydratase small subunit: Sput200_0342. Then: (2R,3S)-3-Isopropylmalate <=> 2-Isopropylmaleate + H2O (R04001, EC 4.2.1.33). Catalysed by 3-isopropylmalate/(R)-2-methylmalate dehydratase large subunit: Sput200_0341; 3-isopropylmalate/(R)-2-methylmalate dehydratase small subunit: Sput200_0342.
Step 3: (2R,3S)-3-Isopropylmalate <=> 4-Methyl-2-oxopentanoate. (2R,3S)-3-Isopropylmalate + NAD+ <=> (2S)-2-Isopropyl-3-oxosuccinate + NADH + H+ (R04426, EC 1.1.1.85). Catalysed by 3-isopropylmalate dehydrogenase: Sput200_0340. Then: 4-Methyl-2-oxopentanoate + CO2 <=> (2S)-2-Isopropyl-3-oxosuccinate (R01652). Non-enzymatic.

[dTDP-L-Rha biosynthesis, Glc-1P => dTDP-L-Rha (module M00793, complete in this genome)]
Step 1: D-Glucose 1-phosphate <=> dTDP-glucose. dTTP + D-Glucose 1-phosphate <=> Diphosphate + dTDP-glucose (R02328, EC 2.7.7.24). Catalysed by glucose-1-phosphate thymidylyltransferase: Sput200_0058, Sput200_2704.
Step 2: dTDP-glucose <=> dTDP-4-oxo-6-deoxy-D-glucose. dTDP-glucose <=> dTDP-4-oxo-6-deoxy-D-glucose + H2O (R06513, EC 4.2.1.46). Catalysed by dTDP-glucose 4,6-dehydratase: Sput200_0057, Sput200_2575, Sput200_2647, Sput200_2705.
Step 3: dTDP-4-oxo-6-deoxy-D-glucose <=> dTDP-4-dehydro-beta-L-rhamnose (R06514, EC 5.1.3.13). Catalysed by dTDP-4-dehydrorhamnose 3,5-epimerase: Sput200_0065, Sput200_2556, Sput200_2702.
Step 4: dTDP-4-dehydro-beta-L-rhamnose <=> dTDP-L-rhamnose. dTDP-L-rhamnose + NADP+ <=> dTDP-4-dehydro-beta-L-rhamnose + NADPH + H+ (R02777, EC 1.1.1.133). Catalysed by dTDP-4-dehydrorhamnose reductase: Sput200_0064, Sput200_2703.

[Glycogen biosynthesis, glucose-1P => glycogen/starch (module M00854, complete in this genome)]
Step 1: D-Glucose 1-phosphate <=> UDP-glucose. UTP + D-Glucose 1-phosphate <=> Diphosphate + UDP-glucose (R00289, EC 2.7.7.9). Catalysed by UTP--glucose-1-phosphate uridylyltransferase: Sput200_1400.
Step 2: UDP-glucose <=> Amylose. Reaction R00292. No gene is listed for this step.
Step 3: From the substrate of step 1: D-Glucose 1-phosphate <=> ADP-glucose. ATP + D-Glucose 1-phosphate <=> Diphosphate + ADP-glucose (R00948, EC 2.7.7.27). Catalysed by glucose-1-phosphate adenylyltransferase: Sput200_1259.
Step 4: ADP-glucose <=> Amylose. ADP-glucose + Amylose <=> ADP + Amylose (R02421, EC 2.4.1.21). Catalysed by starch synthase: Sput200_1260.
Step 5: Amylose <=> Starch (R02110, EC 2.4.1.18). Catalysed by 1,4-alpha-glucan branching enzyme: Sput200_1256.

[Lipoic acid biosynthesis, plants and bacteria, octanoyl-ACP => dihydrolipoyl-E2/H (module M00881, complete in this genome)]
Step 1: Octanoyl-[acp] <=> [Lipoyl-carrier protein E2]-N6-octanoyl-L-lysine. Octanoyl-[acp] + Lipoyl-carrier protein E2 <=> [Lipoyl-carrier protein E2]-N6-octanoyl-L-lysine + Acyl-carrier protein (R12427, EC 2.3.1.181). Catalysed by lipoyl(octanoyl) transferase: Sput200_3019.
Step 2: [Lipoyl-carrier protein E2]-N6-octanoyl-L-lysine <=> Enzyme N6-(dihydrolipoyl)lysine. [Lipoyl-carrier protein E2]-N6-octanoyl-L-lysine + [Fe-S] cluster scaffold protein carrying a [4Fe-4S]2+ cluster + 2 S-Adenosyl-L-methionine + 2 Reduced [2Fe-2S] ferredoxin + 8 H+ <=> Enzyme N6-(dihydrolipoyl)lysine + [Fe-S] cluster scaffold protein + 2 Hydrogen sulfide + 4 Fe2+ + 2 L-Methionine + 2 5'-Deoxyadenosine + 2 Oxidized [2Fe-2S] ferredoxin (R12423, EC 2.8.1.8). Catalysed by lipoyl synthase: Sput200_3020.
Step 3: From the substrate of step 1: Octanoyl-[acp] <=> [Glycine cleavage system H]-N6-octanoyl-L-lysine. Octanoyl-[acp] + Glycine cleavage system H <=> [Glycine cleavage system H]-N6-octanoyl-L-lysine + Acyl-carrier protein (R12428, EC 2.3.1.181). Catalysed by lipoyl(octanoyl) transferase: Sput200_3019.
Step 4: [Glycine cleavage system H]-N6-octanoyl-L-lysine <=> Dihydrolipoylprotein. [Glycine cleavage system H]-N6-octanoyl-L-lysine + [Fe-S] cluster scaffold protein carrying a [4Fe-4S]2+ cluster + 2 S-Adenosyl-L-methionine + 2 Reduced [2Fe-2S] ferredoxin + 8 H+ <=> Dihydrolipoylprotein + [Fe-S] cluster scaffold protein + 2 Hydrogen sulfide + 4 Fe2+ + 2 L-Methionine + 2 5'-Deoxyadenosine + 2 Oxidized [2Fe-2S] ferredoxin (R12424, EC 2.8.1.8). Catalysed by lipoyl synthase: Sput200_3020.

[UDP-MurNAc biosynthesis, anhMurNAc => UDP-MurNAc (module M00996, complete in this genome)]
Step 1: 1,6-Anhydro-N-acetyl-beta-muramate <=> N-Acetylmuramic acid 6-phosphate. ATP + 1,6-Anhydro-N-acetyl-beta-muramate + H2O <=> ADP + N-Acetylmuramic acid 6-phosphate (R12755, EC 2.7.1.170). Catalysed by anhydro-N-acetylmuramic acid kinase: Sput200_1131.
Step 2: N-Acetylmuramic acid 6-phosphate <=> N-Acetylmuramate. N-Acetylmuramic acid 6-phosphate + H2O <=> N-Acetylmuramate + Orthophosphate (R11785, EC 3.1.3.105). Catalysed by N-acetyl-D-muramate 6-phosphate phosphatase: Sput200_1938.
Step 3: N-Acetylmuramate <=> N-Acetylmuramic acid alpha-1-phosphate. N-Acetylmuramate + ATP <=> N-Acetylmuramic acid alpha-1-phosphate + ADP (R11024, EC 2.7.1.221). Catalysed by N-acetylmuramate 1-kinase: Sput200_0992.
Step 4: N-Acetylmuramic acid alpha-1-phosphate <=> UDP-N-acetylmuramate. N-Acetylmuramic acid alpha-1-phosphate + UTP <=> UDP-N-acetylmuramate + Diphosphate (R11025, EC 2.7.7.99). Catalysed by N-acetyl-alpha-D-muramate 1-phosphate uridylyltransferase: Sput200_0993.

[Serine biosynthesis, glycerate-3P => serine (module M00020, complete in this genome)]
Step 1: 3-Phospho-D-glycerate <=> 3-Phosphonooxypyruvate. 3-Phospho-D-glycerate + NAD+ <=> 3-Phosphonooxypyruvate + NADH + H+ (R01513, EC 1.1.1.95). Catalysed by D-3-phosphoglycerate dehydrogenase / 2-oxoglutarate reductase: Sput200_3249.
Step 2: 3-Phosphonooxypyruvate <=> O-Phospho-L-serine. O-Phospho-L-serine + 2-Oxoglutarate <=> 3-Phosphonooxypyruvate + L-Glutamate (R04173, EC 2.6.1.52). Catalysed by phosphoserine aminotransferase: Sput200_1941.
Step 3: O-Phospho-L-serine <=> L-Serine. O-Phospho-L-serine + H2O <=> L-Serine + Orthophosphate (R00582, EC 3.1.3.3). Catalysed by phosphoserine phosphatase: Sput200_2960.

[Phenylalanine biosynthesis, chorismate => phenylpyruvate => phenylalanine (module M00024, complete in this genome)]
Step 1: Chorismate <=> Prephenate (R01715, EC 5.4.99.5). Catalysed by chorismate mutase / prephenate dehydratase: Sput200_1182; chorismate mutase / prephenate dehydrogenase: Sput200_1178.
Step 2: Prephenate <=> Phenylpyruvate. Prephenate <=> Phenylpyruvate + H2O + CO2 (R01373, EC 4.2.1.51). Catalysed by chorismate mutase / prephenate dehydratase: Sput200_1182.
Step 3: Phenylpyruvate <=> L-Phenylalanine. L-Phenylalanine + 2-Oxoglutarate <=> Phenylpyruvate + L-Glutamate (R00694, EC 2.6.1.1, 2.6.1.57, 2.6.1.9). Catalysed by aspartate aminotransferase: Sput200_1965; histidinol-phosphate aminotransferase: Sput200_1830; aromatic-amino-acid transaminase: Sput200_2044.

[Proline biosynthesis, glutamate => proline (module M00015, complete in this genome)]
Step 1: L-Glutamate <=> L-Glutamyl 5-phosphate. ATP + L-Glutamate <=> ADP + L-Glutamyl 5-phosphate (R00239, EC 2.7.2.11). Catalysed by glutamate 5-kinase: Sput200_3083.
Step 2: L-Glutamyl 5-phosphate <=> L-Glutamate 5-semialdehyde. L-Glutamate 5-semialdehyde + Orthophosphate + NADP+ <=> L-Glutamyl 5-phosphate + NADPH + H+ (R03313, EC 1.2.1.41). Catalysed by glutamate-5-semialdehyde dehydrogenase: Sput200_3082, Sput200_4179.
Step 3: L-Glutamate 5-semialdehyde <=> (S)-1-Pyrroline-5-carboxylate. L-Glutamate 5-semialdehyde <=> (S)-1-Pyrroline-5-carboxylate + H2O (R03314). Non-enzymatic.
Step 4: (S)-1-Pyrroline-5-carboxylate <=> L-Proline. L-Proline + NADP+ <=> (S)-1-Pyrroline-5-carboxylate + NADPH + H+ (R01251, EC 1.5.1.2). Catalysed by pyrroline-5-carboxylate reductase: Sput200_2825.

[Phosphatidylethanolamine (PE) biosynthesis, PA => PS => PE (module M00093, complete in this genome)]
Step 1: Phosphatidate <=> CDP-diacylglycerol. CTP + Phosphatidate <=> Diphosphate + CDP-diacylglycerol (R01799, EC 2.7.7.41). Catalysed by phosphatidate cytidylyltransferase: Sput200_1363.
Step 2: CDP-diacylglycerol <=> Phosphatidylserine. CDP-diacylglycerol + L-Serine <=> CMP + Phosphatidylserine (R01800, EC 2.7.8.8). Catalysed by CDP-diacylglycerol---serine O-phosphatidyltransferase: Sput200_1979; CDP-diacylglycerol---serine O-phosphatidyltransferase: Sput200_1025.
Step 3: Phosphatidylserine <=> Phosphatidylethanolamine. Phosphatidylserine <=> Phosphatidylethanolamine + CO2 (R02055, EC 4.1.1.65). Catalysed by phosphatidylserine decarboxylase: Sput200_3416.

[Arginine biosynthesis, ornithine => arginine (module M00844, complete in this genome)]
Step 1: Carbamoyl phosphate + L-Ornithine <=> L-Citrulline. Carbamoyl phosphate + L-Ornithine <=> Orthophosphate + L-Citrulline (R01398, EC 2.1.3.3). Catalysed by ornithine carbamoyltransferase: Sput200_4027.
Step 2: L-Citrulline + L-Aspartate <=> N-(L-Arginino)succinate. ATP + L-Citrulline + L-Aspartate <=> AMP + Diphosphate + N-(L-Arginino)succinate (R01954, EC 6.3.4.5). Catalysed by argininosuccinate synthase: Sput200_4026.
Step 3: N-(L-Arginino)succinate <=> L-Arginine + Fumarate. N-(L-Arginino)succinate <=> Fumarate + L-Arginine (R01086, EC 4.3.2.1). Catalysed by argininosuccinate lyase: Sput200_4025.

[Cysteine biosynthesis, serine => cysteine (module M00021, complete in this genome)]
Step 1: L-Serine <=> O-Acetyl-L-serine. L-Serine + Acetyl-CoA <=> O-Acetyl-L-serine + CoA (R00586, EC 2.3.1.30). Catalysed by serine O-acetyltransferase: Sput200_1857.
Step 2: O-Acetyl-L-serine + Hydrogen sulfide <=> L-Cysteine. O-Acetyl-L-serine + Hydrogen sulfide <=> L-Cysteine + Acetate (R00897, EC 2.5.1.47). Catalysed by cysteine synthase: Sput200_2395.

[Glutathione biosynthesis, glutamate => glutathione (module M00118, complete in this genome)]
Step 1: L-Glutamate <=> gamma-L-Glutamyl-L-cysteine. ATP + L-Glutamate + L-Cysteine <=> ADP + Orthophosphate + gamma-L-Glutamyl-L-cysteine (R00894, EC 6.3.2.2). Catalysed by glutamate---cysteine ligase: Sput200_1035.
Step 2: gamma-L-Glutamyl-L-cysteine <=> Glutathione. ATP + gamma-L-Glutamyl-L-cysteine + Glycine <=> ADP + Orthophosphate + Glutathione (R00497, EC 6.3.2.3). Catalysed by glutathione synthase: Sput200_3296; glutathione synthase: Sput200_1225.

[Phosphate acetyltransferase-acetate kinase pathway, acetyl-CoA => acetate (module M00579, complete in this genome)]
Step 1: Acetyl-CoA <=> Acetyl phosphate. Acetyl-CoA + Orthophosphate <=> CoA + Acetyl phosphate (R00230, EC 2.3.1.8). Catalysed by phosphate acetyltransferase: Sput200_2409.
Step 2: Acetyl phosphate <=> Acetate. ATP + Acetate <=> ADP + Acetyl phosphate (R00315, EC 2.7.2.1). Catalysed by acetate kinase: Sput200_2408.

[Proline degradation, proline => glutamate (module M00970, complete in this genome)]
Step 1: L-Proline <=> (S)-1-Pyrroline-5-carboxylate. L-Proline + Quinone <=> (S)-1-Pyrroline-5-carboxylate + Hydroquinone (R01253, EC 1.5.5.2). Catalysed by RHH-type transcriptional regulator, proline utilization regulon repressor / proline dehydrogenase / delta 1-pyrroline-5-carboxylate dehydrogenase: Sput200_3208.
Step 2: (S)-1-Pyrroline-5-carboxylate <=> L-Glutamate 5-semialdehyde. L-Glutamate 5-semialdehyde <=> (S)-1-Pyrroline-5-carboxylate + H2O (R03314). Non-enzymatic.
Step 3: L-Glutamate 5-semialdehyde <=> L-Glutamate. L-Glutamate 5-semialdehyde + NADP+ + H2O <=> L-Glutamate + NADPH + H+ (R13148, EC 1.2.1.88). Catalysed by RHH-type transcriptional regulator, proline utilization regulon repressor / proline dehydrogenase / delta 1-pyrroline-5-carboxylate dehydrogenase: Sput200_3208.

[UDP-GlcA/GalA biosynthesis, UDP-Glc => UDP-GlcA => UDP-GalA (module M00999, complete in this genome)]
Step 1: UDP-glucose <=> UDP-glucuronate. UDP-glucose + H2O + 2 NAD+ <=> UDP-glucuronate + 2 NADH + 2 H+ (R00286, EC 1.1.1.22). Catalysed by UDPglucose 6-dehydrogenase: Sput200_2687.
Step 2: UDP-glucuronate <=> UDP-D-galacturonate (R01385, EC 5.1.3.6). Catalysed by UDP-glucuronate 4-epimerase: Sput200_2689.

[Reductive pentose phosphate cycle (Calvin cycle) (module M00165, partly present)]
Step 1: CO2 + D-Ribulose 1,5-bisphosphate <=> 3-Phospho-D-glycerate. Reaction R00024. No gene is listed for this step.
Step 2: 3-Phospho-D-glycerate <=> 3-Phospho-D-glyceroyl phosphate. Reaction R01512 (Sput200_0870), as in step 4 of module M00003.
Step 3: 3-Phospho-D-glyceroyl phosphate <=> D-Glyceraldehyde 3-phosphate. Reaction R01061 (Sput200_2100, Sput200_2102), as in step 5 of module M00003.
Step 4: D-Glyceraldehyde 3-phosphate <=> Glycerone phosphate. Reaction R01015 (Sput200_2981), as in step 6 of module M00003.
Step 5: D-Glyceraldehyde 3-phosphate + Glycerone phosphate <=> D-Fructose 1,6-bisphosphate. Reaction R01068 (Sput200_0871), as in step 7 of module M00003.
Step 6: D-Fructose 1,6-bisphosphate <=> D-Fructose 6-phosphate. Reaction R00762 (Sput200_0608), as in step 8 of module M00003.
Step 7: D-Fructose 6-phosphate + D-Glyceraldehyde 3-phosphate <=> D-Erythrose 4-phosphate + D-Xylulose 5-phosphate. Reaction R01067 (Sput200_0868), as in step 8 of module M00004.
Step 8: D-Erythrose 4-phosphate + Glycerone phosphate <=> Sedoheptulose 1,7-bisphosphate. Sedoheptulose 1,7-bisphosphate <=> Glycerone phosphate + D-Erythrose 4-phosphate (R01829, EC 4.1.2.13). Catalysed by fructose-bisphosphate aldolase, class II: Sput200_0871.
Step 9: From the product of step 7: D-Erythrose 4-phosphate + D-Fructose 6-phosphate <=> Sedoheptulose 7-phosphate + D-Glyceraldehyde 3-phosphate. Reaction R08575 (Sput200_1049), as in step 7 of module M00004.
Step 10: From the product of step 8: Sedoheptulose 1,7-bisphosphate <=> Sedoheptulose 7-phosphate. Reaction R01845. No gene is listed for this step.
Step 11: Sedoheptulose 7-phosphate + D-Glyceraldehyde 3-phosphate <=> D-Ribose 5-phosphate + D-Xylulose 5-phosphate. Reaction R01641 (Sput200_0868), as in step 6 of module M00004.
Step 12: D-Ribose 5-phosphate <=> D-Ribulose 5-phosphate. Reaction R01056 (Sput200_3036), as in step 5 of module M00004.
Step 13: From the product of step 11: D-Xylulose 5-phosphate <=> D-Ribulose 5-phosphate. Reaction R01529 (Sput200_4012), as in step 4 of module M00004.
Step 14: D-Ribulose 5-phosphate <=> D-Ribulose 1,5-bisphosphate. ATP + D-Ribulose 5-phosphate <=> ADP + D-Ribulose 1,5-bisphosphate (R01523, EC 2.7.1.19). Catalysed by phosphoribulokinase: Sput200_3234.

[Reductive citrate cycle (Arnon-Buchanan cycle) (module M00173, partly present)]
Step 1: Acetyl-CoA <=> Pyruvate. Reaction R01196 or R10866. No gene is listed for this step.
Step 2: Pyruvate <=> Phosphoenolpyruvate. ATP + Pyruvate + H2O <=> AMP + Phosphoenolpyruvate + Orthophosphate (R00199, EC 2.7.9.2). Catalysed by pyruvate, water dikinase: Sput200_2266.
Step 3: Phosphoenolpyruvate <=> Oxaloacetate. Orthophosphate + Oxaloacetate <=> H2O + Phosphoenolpyruvate + CO2 (R00345, EC 4.1.1.31). Catalysed by phosphoenolpyruvate carboxylase: Sput200_4030.
Step 4: Oxaloacetate <=> (S)-Malate. Reaction R00342 (Sput200_3353), as in step 10 of module M00009.
Step 5: (S)-Malate <=> Fumarate. Reaction R01082 (Sput200_0206, Sput200_2186, Sput200_0525), as in step 9 of module M00009.
Step 6: Fumarate <=> Succinate. Reaction R02164 (Sput200_3577, Sput200_2296, Sput200_2295, Sput200_2298, Sput200_2297, Sput200_0212, Sput200_0211, Sput200_0210, Sput200_0209, Sput200_3576, Sput200_3578, Sput200_3579), as in step 8 of module M00009.
Step 7: Succinate <=> Succinyl-CoA. Reaction R00405 (Sput200_2291, Sput200_2292), as in step 7 of module M00009.
Step 8: Succinyl-CoA <=> 2-Oxoglutarate. Reaction R01197. No gene is listed for this step.
Step 9: 2-Oxoglutarate <=> Isocitrate. Reaction R00267 (Sput200_2253), as in step 3 of module M00009.
Step 10: Isocitrate <=> cis-Aconitate. Reaction R01900 (Sput200_3547), as in step 2 of module M00009.
Step 11: cis-Aconitate <=> Citrate. Reaction R01325 (Sput200_3547), as in step 2 of module M00009.
Step 12: Citrate <=> (3S)-Citryl-CoA. Reaction R01322. No gene is listed for this step.
Step 13: (3S)-Citryl-CoA <=> Oxaloacetate + Acetyl-CoA. Reaction R00354. No gene is listed for this step.

[C5 isoprenoid biosynthesis, non-mevalonate pathway (module M00096, partly present)]
Step 1: D-Glyceraldehyde 3-phosphate + Pyruvate <=> 1-Deoxy-D-xylulose 5-phosphate. Pyruvate + D-Glyceraldehyde 3-phosphate <=> 1-Deoxy-D-xylulose 5-phosphate + CO2 (R05636, EC 2.2.1.7). Catalysed by 1-deoxy-D-xylulose-5-phosphate synthase: Sput200_1281.
Step 2: 1-Deoxy-D-xylulose 5-phosphate <=> 2-C-Methyl-D-erythritol 4-phosphate. 2-C-Methyl-D-erythritol 4-phosphate + NADP+ <=> 1-Deoxy-D-xylulose 5-phosphate + NADPH + H+ (R05688, EC 1.1.1.267). Catalysed by 1-deoxy-D-xylulose-5-phosphate reductoisomerase: Sput200_1364.
Step 3: 2-C-Methyl-D-erythritol 4-phosphate <=> 4-(Cytidine 5'-diphospho)-2-C-methyl-D-erythritol. 2-C-Methyl-D-erythritol 4-phosphate + CTP <=> 4-(Cytidine 5'-diphospho)-2-C-methyl-D-erythritol + Diphosphate (R05633, EC 2.7.7.60). Catalysed by 2-C-methyl-D-erythritol 4-phosphate cytidylyltransferase: Sput200_2893.
Step 4: 4-(Cytidine 5'-diphospho)-2-C-methyl-D-erythritol <=> 2-Phospho-4-(cytidine 5'-diphospho)-2-C-methyl-D-erythritol. 4-(Cytidine 5'-diphospho)-2-C-methyl-D-erythritol + ATP <=> 2-Phospho-4-(cytidine 5'-diphospho)-2-C-methyl-D-erythritol + ADP (R05634, EC 2.7.1.148). Catalysed by 4-diphosphocytidyl-2-C-methyl-D-erythritol kinase: Sput200_0789.
Step 5: 2-Phospho-4-(cytidine 5'-diphospho)-2-C-methyl-D-erythritol <=> 2-C-Methyl-D-erythritol 2,4-cyclodiphosphate. 2-Phospho-4-(cytidine 5'-diphospho)-2-C-methyl-D-erythritol <=> 2-C-Methyl-D-erythritol 2,4-cyclodiphosphate + CMP (R05637, EC 4.6.1.12). Catalysed by 2-C-methyl-D-erythritol 2,4-cyclodiphosphate synthase: Sput200_2892.
Step 6: 2-C-Methyl-D-erythritol 2,4-cyclodiphosphate <=> 1-Hydroxy-2-methyl-2-butenyl 4-diphosphate. 2-C-Methyl-D-erythritol 2,4-cyclodiphosphate + 2 Reduced ferredoxin <=> 1-Hydroxy-2-methyl-2-butenyl 4-diphosphate + H2O + 2 Oxidized ferredoxin (R08689, EC 1.17.7.1). Catalysed by (E)-4-hydroxy-3-methylbut-2-enyl-diphosphate synthase: Sput200_2793. Alternatively: 1-Hydroxy-2-methyl-2-butenyl 4-diphosphate + H2O + Oxidized flavodoxin <=> 2-C-Methyl-D-erythritol 2,4-cyclodiphosphate + Reduced flavodoxin (R10859, EC 1.17.7.3). Catalysed by (E)-4-hydroxy-3-methylbut-2-enyl-diphosphate synthase: Sput200_2793.
Step 7: 1-Hydroxy-2-methyl-2-butenyl 4-diphosphate <=> Isopentenyl diphosphate. 1-Hydroxy-2-methyl-2-butenyl 4-diphosphate + 2 Reduced ferredoxin + 2 H+ <=> Isopentenyl diphosphate + 2 Oxidized ferredoxin + H2O (R05884, EC 1.17.7.4). Catalysed by 4-hydroxy-3-methylbut-2-en-1-yl diphosphate reductase: Sput200_1062.
Step 8: Isopentenyl diphosphate <=> Dimethylallyl diphosphate. Reaction R01123. No gene is listed for this step.

[Pimeloyl-ACP biosynthesis, BioC-BioH pathway, malonyl-ACP => pimeloyl-ACP (module M00572, partly present)]
Step 1: Malonyl-[acyl-carrier protein] <=> Malonyl-[acp] methyl ester. S-Adenosyl-L-methionine + Malonyl-[acyl-carrier protein] <=> S-Adenosyl-L-homocysteine + Malonyl-[acp] methyl ester (R09543, EC 2.1.1.197). Catalysed by malonyl-CoA O-methyltransferase: Sput200_2369.
Step 2: Malonyl-[acp] methyl ester <=> 3-Ketoglutaryl-[acp] methyl ester. Malonyl-[acp] methyl ester + Malonyl-[acyl-carrier protein] <=> 3-Ketoglutaryl-[acp] methyl ester + CO2 + Acyl-carrier protein (R10115, EC 2.3.1.179, 2.3.1.41). Catalysed by 3-oxoacyl-[acyl-carrier-protein] synthase I: Sput200_0299, Sput200_2468; 3-oxoacyl-[acyl-carrier-protein] synthase II: Sput200_0296, Sput200_1601.
Step 3: 3-Ketoglutaryl-[acp] methyl ester <=> 3-Hydroxyglutaryl-[acp] methyl ester. 3-Ketoglutaryl-[acp] methyl ester + NADPH + H+ <=> 3-Hydroxyglutaryl-[acp] methyl ester + NADP+ (R10116, EC 1.1.1.100). Catalysed by 3-oxoacyl-[acyl-carrier protein] reductase: Sput200_0297, Sput200_1418, Sput200_1599.
Step 4: 3-Hydroxyglutaryl-[acp] methyl ester <=> Enoylglutaryl-[acp] methyl ester. 3-Hydroxyglutaryl-[acp] methyl ester <=> Enoylglutaryl-[acp] methyl ester + H2O (R10117, EC 4.2.1.59). Catalysed by 3-hydroxyacyl-[acyl-carrier-protein] dehydratase: Sput200_1369.
Step 5: Enoylglutaryl-[acp] methyl ester <=> Glutaryl-[acp] methyl ester. Reaction R10118. No gene is listed for this step.
Step 6: Glutaryl-[acp] methyl ester <=> 3-Ketopimeloyl-[acp] methyl ester. Glutaryl-[acp] methyl ester + Malonyl-[acyl-carrier protein] <=> 3-Ketopimeloyl-[acp] methyl ester + CO2 + Acyl-carrier protein (R10119, EC 2.3.1.179, 2.3.1.41). Catalysed by 3-oxoacyl-[acyl-carrier-protein] synthase I: Sput200_0299, Sput200_2468; 3-oxoacyl-[acyl-carrier-protein] synthase II: Sput200_0296, Sput200_1601.
Step 7: 3-Ketopimeloyl-[acp] methyl ester <=> 3-Hydroxypimeloyl-[acp] methyl ester. 3-Ketopimeloyl-[acp] methyl ester + NADPH + H+ <=> 3-Hydroxypimeloyl-[acp] methyl ester + NADP+ (R10120, EC 1.1.1.100). Catalysed by 3-oxoacyl-[acyl-carrier protein] reductase: Sput200_0297, Sput200_1418, Sput200_1599.
Step 8: 3-Hydroxypimeloyl-[acp] methyl ester <=> Enoylpimeloyl-[acp] methyl ester. 3-Hydroxypimeloyl-[acp] methyl ester <=> Enoylpimeloyl-[acp] methyl ester + H2O (R10121, EC 4.2.1.59). Catalysed by 3-hydroxyacyl-[acyl-carrier-protein] dehydratase: Sput200_1369.
Step 9: Enoylpimeloyl-[acp] methyl ester <=> Pimeloyl-[acyl-carrier protein] methyl ester. Reaction R10122. No gene is listed for this step.
Step 10: Pimeloyl-[acyl-carrier protein] methyl ester <=> Pimeloyl-[acyl-carrier protein]. Pimeloyl-[acyl-carrier protein] methyl ester + H2O <=> Pimeloyl-[acyl-carrier protein] + Methanol (R09725, EC 3.1.1.85). Catalysed by pimeloyl-[acyl-carrier protein] methyl ester esterase: Sput200_0121.

[Formaldehyde assimilation, serine pathway (module M00346, partly present)]
Step 1: Glycine <=> L-Serine. Reaction R00945 (Sput200_2918), as in step 1 of module M00140.
Step 2: L-Serine <=> Hydroxypyruvate. L-Serine + Glyoxylate <=> Hydroxypyruvate + Glycine (R00588, EC 2.6.1.45). Catalysed by alanine-glyoxylate transaminase / serine-glyoxylate transaminase / serine-pyruvate transaminase: Sput200_3623.
Step 3: Hydroxypyruvate <=> D-Glycerate. D-Glycerate + NAD+ <=> Hydroxypyruvate + NADH + H+ (R01388, EC 1.1.1.29). Catalysed by glycerate dehydrogenase: Sput200_0996.
Step 4: D-Glycerate <=> 2-Phospho-D-glycerate. D-Glycerate + ATP <=> 2-Phospho-D-glycerate + ADP (R08572, EC 2.7.1.165). Catalysed by glycerate 2-kinase: Sput200_1480.
Step 5: 2-Phospho-D-glycerate <=> Phosphoenolpyruvate. Reaction R00658 (Sput200_2895), as in step 2 of module M00003.
Step 6: Phosphoenolpyruvate <=> Oxaloacetate. Reaction R00345 (Sput200_4030), as in step 3 of module M00173.
Step 7: Oxaloacetate <=> (S)-Malate. Reaction R00342 (Sput200_3353), as in step 10 of module M00009.
Step 8: (S)-Malate <=> L-Malyl-CoA. Reaction R01256. No gene is listed for this step.
Step 9: L-Malyl-CoA <=> Glyoxylate. Reaction R00473. No gene is listed for this step.
Step 10: Glyoxylate <=> Glycine. Reaction R00588 (Sput200_3623), as in step 2 of module M00346.

[Methionine salvage pathway (module M00034, partly present)]
Step 1: L-Methionine <=> S-Adenosyl-L-methionine. Orthophosphate + Diphosphate + S-Adenosyl-L-methionine <=> ATP + L-Methionine + H2O (R00177, EC 2.5.1.6). Catalysed by S-adenosylmethionine synthetase: Sput200_0867.
Step 2: S-Adenosyl-L-methionine <=> S-Adenosylmethioninamine. S-Adenosyl-L-methionine + H+ <=> S-Adenosylmethioninamine + CO2 (R00178, EC 4.1.1.50). Catalysed by S-adenosylmethionine decarboxylase: Sput200_1667.
Step 3: S-Adenosylmethioninamine <=> 5'-Methylthioadenosine. S-Adenosylmethioninamine + Putrescine <=> 5'-Methylthioadenosine + Spermidine (R01920, EC 2.5.1.16). Catalysed by spermidine synthase: Sput200_3198.
Step 4: 5'-Methylthioadenosine <=> 5-Methylthio-D-ribose. 5'-Methylthioadenosine + H2O <=> Adenine + 5-Methylthio-D-ribose (R01401, EC 3.2.2.9). Catalysed by adenosylhomocysteine nucleosidase: Sput200_1139.
Step 5: 5-Methylthio-D-ribose <=> S-Methyl-5-thio-D-ribose 1-phosphate. Reaction R04143. No gene is listed for this step.
- Alternative to steps 4-5: 5'-Methylthioadenosine <=> S-Methyl-5-thio-D-ribose 1-phosphate. 5'-Methylthioadenosine + Orthophosphate <=> Adenine + S-Methyl-5-thio-D-ribose 1-phosphate (R01402, EC 2.4.2.28). Catalysed by purine-nucleoside/S-methyl-5'-thioadenosine phosphorylase / adenosine deaminase: Sput200_1022.
Step 6: S-Methyl-5-thio-D-ribose 1-phosphate <=> S-Methyl-5-thio-D-ribulose 1-phosphate. Reaction R04420. No gene is listed for this step.
Step 7: S-Methyl-5-thio-D-ribulose 1-phosphate <=> 2,3-Diketo-5-methylthiopentyl-1-phosphate. Reaction R07392. No gene is listed for this step.
Step 8: 2,3-Diketo-5-methylthiopentyl-1-phosphate <=> 2-Hydroxy-3-keto-5-methylthiopentenyl-1-phosphate. Reaction R07393. No gene is listed for this step.
Step 9: 2-Hydroxy-3-keto-5-methylthiopentenyl-1-phosphate <=> 1,2-Dihydroxy-5-(methylthio)pent-1-en-3-one. Reaction R07394. No gene is listed for this step.
- Alternative to steps 8-9: 2,3-Diketo-5-methylthiopentyl-1-phosphate <=> 1,2-Dihydroxy-5-(methylthio)pent-1-en-3-one. 2,3-Diketo-5-methylthiopentyl-1-phosphate + H2O <=> 1,2-Dihydroxy-5-(methylthio)pent-1-en-3-one + Orthophosphate (R07395, EC 3.1.3.77). Catalysed by enolase-phosphatase E1: Sput200_4191.
Step 10: 1,2-Dihydroxy-5-(methylthio)pent-1-en-3-one <=> 4-Methylthio-2-oxobutanoic acid. Reaction R07364. No gene is listed for this step.
Step 11: 4-Methylthio-2-oxobutanoic acid <=> L-Methionine. 4-Methylthio-2-oxobutanoic acid + L-Glutamate <=> L-Methionine + 2-Oxoglutarate (R07396, EC 2.6.1.57). Catalysed by aromatic-amino-acid transaminase: Sput200_2044.

[Photorespiration (module M00532, partly present)]
Step 1: D-Ribulose 1,5-bisphosphate <=> 2-Phosphoglycolate + 3-Phospho-D-glycerate. Reaction R03140. No gene is listed for this step.
Step 2: 2-Phosphoglycolate <=> Glycolate. 2-Phosphoglycolate + H2O <=> Glycolate + Orthophosphate (R01334, EC 3.1.3.18). Catalysed by phosphoglycolate phosphatase: Sput200_1592, Sput200_4011.
Step 3: Glycolate + Oxygen <=> Glyoxylate + Hydrogen peroxide. Reaction R00475. No gene is listed for this step.
Step 4: Hydrogen peroxide => Oxygen. 2 Hydrogen peroxide <=> Oxygen + 2 H2O (R00009, EC 1.11.1.6). Catalysed by catalase: Sput200_0517, Sput200_1482.
Step 5: From the product of step 3: Glyoxylate + L-Glutamate <=> 2-Oxoglutarate + Glycine. Glycine + 2-Oxoglutarate <=> Glyoxylate + L-Glutamate (R00372, EC 2.6.1.44). Catalysed by alanine-glyoxylate transaminase / serine-glyoxylate transaminase / serine-pyruvate transaminase: Sput200_3623.
- Alternative to step 5: Glyoxylate <=> Glycine. L-Alanine + Glyoxylate <=> Pyruvate + Glycine (R00369, EC 2.6.1.44). Catalysed by alanine-glyoxylate transaminase / serine-glyoxylate transaminase / serine-pyruvate transaminase: Sput200_3623.
Step 6: Glycine <=> L-Serine. Reaction R00945 (Sput200_2918), as in step 1 of module M00140.
Step 7: L-Serine + Glyoxylate <=> Hydroxypyruvate + Glycine. Reaction R00588 (Sput200_3623), as in step 2 of module M00346.
Step 8: Hydroxypyruvate <=> D-Glycerate. Reaction R01388 (Sput200_0996), as in step 3 of module M00346.
Step 9: D-Glycerate <=> 3-Phospho-D-glycerate. Reaction R01514. No gene is listed for this step.
Step 10: From the product of step 7: Glycine <=> Ammonia. Reaction R01221 (Sput200_3343, Sput200_3553, Sput200_3345, Sput200_3344), as in step 4 of module M00621.

[Siroheme biosynthesis, glutamyl-tRNA => siroheme (module M00846, partly present)]
Step 1: L-Glutamyl-tRNA(Glu) <=> (S)-4-Amino-5-oxopentanoate. Reaction R04109 (Sput200_0791), as in step 2 of module M00121.
Step 2: (S)-4-Amino-5-oxopentanoate <=> 5-Aminolevulinate. Reaction R02272 (Sput200_1124), as in step 3 of module M00121.
Step 3: 5-Aminolevulinate <=> Porphobilinogen. Reaction R00036 (Sput200_0421, Sput200_1790), as in step 4 of module M00121.
